One subsystem of AGORA2 Staphylococcus aureus subsp aureus CIG1605, a genome-scale metabolic model of Staphylococcus aureus subsp aureus CIG1605, version 2.01: 4 reactions and 3 genes.

1. 5-aminosalicylic acid acetylation
   5-Aminosalicylic Acid (Mesalamine) [extracellular space] + Acetyl-CoA [cytosol] → N-Acetyl-5-Aminosalicylic Acid [extracellular space] + Coenzyme A [cytosol]
   Genes: 931438.3.526_49.peg

2. Glycerone Phosphate Phosphohydrolase (Fostamatinib)
   O2 [extracellular space] + R788 (Fostamatinib) [extracellular space] → Carbon dioxide [extracellular space] + proton [cytosol] + hydrogenphosphate [cytosol] + R406 [extracellular space]
   Genes: 931438.3.455.peg

3. Cytidine Deaminase (Gemcitabine)
   Gemcitabine + Water + proton → 2,2-Difluorodeoxyuridine + Ammonium  (cytosol)
   Genes: 931438.3.2353.peg

4. 5-aminosalicylic acid acetylation
   Acetyl-CoA [cytosol] + Isoniazid [extracellular space] ⇌ N-Acetylisoniazid [extracellular space] + Coenzyme A [cytosol]
   Genes: 931438.3.526_49.peg

Genes: 931438.3.526_49.peg, 931438.3.455.peg, 931438.3.2353.peg

Subsystem: Drug metabolism